One subsystem of Path2Models BMID000000141853, a genome-scale metabolic model of Salmonella enterica subsp. enterica serovar Typhimurium str. T000240: 6 reactions.
The model assigns no subsystems; reactions are grouped by the KEGG pathway of their KEGG reaction, so a group may be only a fragment of its pathway. Arrows are two-way because the pipeline did not curate directions.

1. 4,5:9,10-diseco-3-hydroxy-5,9,17-trioxoandrosta-1(10),2-diene-4-oate hydrolase ( (2Z,4Z)-2-hydroxyhexa-2,4-dienoate-forming), EC 3.7.1.17
   H2O + 3-Hydroxy-5,9,17-trioxo-4,5:9,10-disecoandrosta-1(10),2-dien-4-oate <-> H(+) + 2-Hydroxy-cis-hex-2,4-dienoate + 9,17-dioxo-1,2,3,4,10,19-hexanorandrostan-5-oate  (intracellular)
   KEGG R09883

2. 3,4-Dihydroxy-9,10-secoandrosta-1,3,5(10)-triene-9,17-dione:oxygen 4,5-oxidoreductase (decyclizing), EC 1.13.11.25
   H(+) + 3-Hydroxy-5,9,17-trioxo-4,5:9,10-disecoandrosta-1(10),2-dien-4-oate <-> 3,4-dihydroxy-9,10-secoandrosta-1,3,5(10)-triene-9,17-dione + dioxygen  (intracellular)
   KEGG R04597

3. 3-hydroxy-9,10-secoandrosta-1,3,5(10)-triene-9,17-dione,FMNH2:oxygen oxidoreductase, EC 1.14.14.12
   H(+) + H2O + 3,4-dihydroxy-9,10-secoandrosta-1,3,5(10)-triene-9,17-dione + flavin mononucleotide <-> FMNH2 + dioxygen + 3-hydroxy-9,10-secoandrosta-1,3,5(10)-triene-9,17-dione  (intracellular)
   KEGG R09819

4. R09885
   3-hydroxy-9,10-secoandrosta-1,3,5(10)-triene-9,17-dione <-> 9alpha-hydroxyandrosta-1,4-diene-3,17-dione  (intracellular)
   KEGG R09885

5. androsta-1,4-diene-3,17-dione,NADH:oxygen oxidoreductase (9alpha-hydroxylating), EC 1.14.13.142
   H2O + 9alpha-hydroxyandrosta-1,4-diene-3,17-dione + NAD(+) <-> H(+) + NADH(2-) + androsta-1,4-diene-3,17-dione + dioxygen  (intracellular)
   KEGG R09860

6. androstenedione:acceptor Delta1-oxidoreductase, EC 1.3.99.4
   androstenedione + an oxidized electron acceptor <-> AH2 + androsta-1,4-diene-3,17-dione  (intracellular)
   KEGG R09884

Subsystem: Steroid degradation